Selenocompound metabolism in Gardnerella vaginalis HMP9231
Subsystem of 1009464.3 (emmamglass/Gardnerella_Pangenome), a genome-scale metabolic model of Gardnerella vaginalis HMP9231. It holds 6 reactions and 14 genes.
The model file names no subsystems; reactions are grouped by the subsystem or pathway that their identifiers have in BiGG, VMH, KEGG or MetaCyc, so a group may be only a fragment of its pathway.
Identifiers like tsm:ASU32_13775 are KEGG genes, often of other species, which seem to stand in for this genome's matching genes.

reaction | equation | compartment | EC | gene rule | PMID
Hydrogen selenide:NADP+ oxidoreductase | Selenite + 3 NADPH + 4 H+ <=> Selenide + 3 H2O + 3 NADP | cytosol | 1.8.1.-, 1.8.1.9 | tsm:ASU32_13775 or tac:Ta0984 or gvg:HMPREF0421_20118 or cmr:Cycma_1744 | -
CHLREDRAFT_179884 aminotransferase-like protein [SP:A8JGE3_CHLRE] | Selenocysteine + AH2 <=> L-Alanine + Selenide + A | cytosol | 4.4.1.16 | rvi:RVIR1_05940 or cuj:CUL131002_1183c or gvh:HMPREF9231_1026 | -
methaneselenol:NADP+ oxidoreductase | Methylselenic acid + 2 NADPH + 3 H+ <=> Methaneselenol + 2 H2O + 2 NADP | cytosol | 1.8.1.9 | tsm:ASU32_13775 or tac:Ta0984 or gvg:HMPREF0421_20118 or cmr:Cycma_1744 | -
5-methyltetrahydropteroyltri-L-glutamate:L-selenohomocysteine Se-methyltransferase | 5-Methyltetrahydropteroyltri-L-glutamate + Selenohomocysteine <=> Tetrahydropteroyltri-L-glutamate + Selenomethionine | cytosol | 2.1.1.13, 2.1.1.14 | daa:AKL17_2636 or gvh:HMPREF9231_0819 | -
Selenomethionine:tRNAMet ligase (AMP-forming) | ATP + 2 H+ + Selenomethionine + tRNA(Met) <=> Selenomethionyl-tRNA(Met) + PPi + AMP | cytosol | 6.1.1.10 | gvg:HMPREF0421_20283 | -
ATP:selenate adenylyltransferase | Selenate + ATP <=> PPi + Adenylylselenate | cytosol | 2.7.7.4 | pcay:FRD00_13355 or rpe:RPE_1761 or azt:TSH58p_03810 or abq:ABAZ39_06030 | -